One subsystem of Pseudomonas_fluorescens_SBW25_SEED_model (auz107/DS_Lab), a genome-scale metabolic model of Pseudomonas fluorescens: 18 reactions and 15 genes.
The model file names no subsystems; reactions are grouped by the subsystem or pathway that their identifiers have in BiGG, VMH, KEGG or MetaCyc, so a group may be only a fragment of its pathway.

1. (S)-3-Hydroxytetradecanoyl-CoA hydro-lyase, EC 4.2.1.74
   (S)-3-Hydroxytetradecanoyl-CoA <-> (2E)-Tetradecenoyl-CoA + H2O  (cytosol_0)
   Genes: kb|g.392.peg.423 or kb|g.392.peg.4227 or kb|g.392.peg.140 or kb|g.392.peg.1238 or kb|g.392.peg.1195 or kb|g.392.peg.1115

2. Lauroyl-CoA:acetyl-CoA C-acyltransferase, EC 2.3.1.16
   Acetyl-CoA + Lauroyl-CoA <-> 3-Oxotetradecanoyl-CoA + CoA  (cytosol_0)
   Genes: kb|g.392.peg.2554 or kb|g.392.peg.4523 or kb|g.392.peg.83 or kb|g.392.peg.3602 or kb|g.392.peg.6084 or kb|g.392.peg.2890

3. (S)-3-Hydroxytetradecanoyl-CoA:NAD+ oxidoreductase, EC 1.1.1.35
   (S)-3-Hydroxytetradecanoyl-CoA + NAD <-> 3-Oxotetradecanoyl-CoA + NADH + H+  (cytosol_0)
   Genes: (kb|g.392.peg.423 or kb|g.392.peg.5337 or kb|g.392.peg.4849) and kb|g.392.peg.4849

4. (S)-Hydroxydecanoyl-CoA:NAD+ oxidoreductase, EC 1.1.1.35
   NAD + (S)-Hydroxydecanoyl-CoA <-> NADH + 3-Oxodecanoyl-CoA + H+  (cytosol_0)
   Genes: (kb|g.392.peg.423 or kb|g.392.peg.5337 or kb|g.392.peg.4849) and kb|g.392.peg.4849

5. Octanoyl-CoA:acetyl-CoA C-acyltransferase, EC 2.3.1.16
   Acetyl-CoA + Octanoyl-CoA <-> CoA + 3-Oxodecanoyl-CoA  (cytosol_0)
   Genes: kb|g.392.peg.2554 or kb|g.392.peg.4523 or kb|g.392.peg.83 or kb|g.392.peg.3602 or kb|g.392.peg.6084 or kb|g.392.peg.2890

6. (S)-Hydroxydecanoyl-CoA hydro-lyase, EC 4.2.1.74
   (S)-Hydroxydecanoyl-CoA <-> (2E)-Decenoyl-CoA + H2O  (cytosol_0)
   Genes: kb|g.392.peg.423 or kb|g.392.peg.4227 or kb|g.392.peg.140 or kb|g.392.peg.1238 or kb|g.392.peg.1195 or kb|g.392.peg.1115

7. (S)-3-Hydroxydodecanoyl-CoA hydro-lyase, EC 4.2.1.74
   (S)-3-Hydroxydodecanoyl-CoA <-> (2E)-Dodecenoyl-CoA + H2O  (cytosol_0)
   Genes: kb|g.392.peg.423 or kb|g.392.peg.4227 or kb|g.392.peg.140 or kb|g.392.peg.1238 or kb|g.392.peg.1195 or kb|g.392.peg.1115

8. Hexanoyl-CoA:acetyl-CoA C-acyltransferase, EC 2.3.1.16
   Acetyl-CoA + Hexanoyl-CoA <-> CoA + 3-Oxooctanoyl-CoA  (cytosol_0)
   Genes: kb|g.392.peg.2554 or kb|g.392.peg.4523 or kb|g.392.peg.83 or kb|g.392.peg.3602 or kb|g.392.peg.6084 or kb|g.392.peg.2890

9. (S)-Hydroxyoctanoyl-CoA:NAD+ oxidoreductase, EC 1.1.1.35
   NAD + (S)-Hydroxyoctanoyl-CoA <-> NADH + H+ + 3-Oxooctanoyl-CoA  (cytosol_0)
   Genes: (kb|g.392.peg.423 or kb|g.392.peg.5337 or kb|g.392.peg.4849) and kb|g.392.peg.4849

10. (S)-3-Hydroxyhexadecanoyl-CoA:NAD+ oxidoreductase, EC 1.1.1.35
   NAD + (S)-3-Hydroxyhexadecanoyl-CoA <-> NADH + H+ + 3-Oxopalmitoyl-CoA  (cytosol_0)
   Genes: (kb|g.392.peg.423 or kb|g.392.peg.5337 or kb|g.392.peg.4849) and kb|g.392.peg.4849

11. myristoyl-CoA:acetylCoA C-myristoyltransferase, EC 2.3.1.16
   Acetyl-CoA + Myristoyl-CoA <-> CoA + 3-Oxopalmitoyl-CoA  (cytosol_0)
   Genes: kb|g.392.peg.2554 or kb|g.392.peg.4523 or kb|g.392.peg.83 or kb|g.392.peg.3602 or kb|g.392.peg.6084 or kb|g.392.peg.2890

12. (S)-3-Hydroxydodecanoyl-CoA:NAD+ oxidoreductase, EC 1.1.1.35
   NAD + (S)-3-Hydroxydodecanoyl-CoA <-> 3-Oxododecanoyl-CoA + NADH + H+  (cytosol_0)
   Genes: (kb|g.392.peg.423 or kb|g.392.peg.5337 or kb|g.392.peg.4849) and kb|g.392.peg.4849

13. Decanoyl-CoA:acetyl-CoA C-acyltransferase, EC 2.3.1.16
   Acetyl-CoA + Decanoyl-CoA <-> CoA + 3-Oxododecanoyl-CoA  (cytosol_0)
   Genes: kb|g.392.peg.2554 or kb|g.392.peg.4523 or kb|g.392.peg.83 or kb|g.392.peg.3602 or kb|g.392.peg.6084 or kb|g.392.peg.2890

14. (S)-Hydroxyhexanoyl-CoA hydro-lyase, EC 4.2.1.74
   (S)-Hydroxyhexanoyl-CoA <-> H2O + (2E)-Hexenoyl-CoA  (cytosol_0)
   Genes: kb|g.392.peg.423 or kb|g.392.peg.4227 or kb|g.392.peg.140 or kb|g.392.peg.1238 or kb|g.392.peg.1195 or kb|g.392.peg.1115

15. Acetyl-CoA:acetyl-CoA C-acetyltransferase, EC 2.3.1.16
   Acetyl-CoA + Butyryl-CoA <-> CoA + 3-Oxohexanoyl-CoA  (cytosol_0)
   Genes: kb|g.392.peg.2554 or kb|g.392.peg.4523 or kb|g.392.peg.83 or kb|g.392.peg.3602 or kb|g.392.peg.6084 or kb|g.392.peg.2890 or kb|g.392.peg.1922

16. (S)-Hydroxyhexanoyl-CoA:NAD+ oxidoreductase, EC 1.1.1.35
   NAD + (S)-Hydroxyhexanoyl-CoA <-> NADH + 3-Oxohexanoyl-CoA + H+  (cytosol_0)
   Genes: (kb|g.392.peg.423 or kb|g.392.peg.5337 or kb|g.392.peg.4849) and kb|g.392.peg.4849

17. (S)-3-Hydroxyhexadecanoyl-CoA hydro-lyase, EC 4.2.1.74
   (S)-3-Hydroxyhexadecanoyl-CoA <-> (2E)-Hexadecenoyl-CoA + H2O  (cytosol_0)
   Genes: kb|g.392.peg.423 or kb|g.392.peg.4227 or kb|g.392.peg.140 or kb|g.392.peg.1238 or kb|g.392.peg.1195 or kb|g.392.peg.1115

18. (S)-Hydroxyoctanoyl-CoA hydro-lyase, EC 4.2.1.74
   (S)-Hydroxyoctanoyl-CoA <-> H2O + (2E)-Octenoyl-CoA  (cytosol_0)
   Genes: kb|g.392.peg.423 or kb|g.392.peg.4227 or kb|g.392.peg.140 or kb|g.392.peg.1238 or kb|g.392.peg.1195 or kb|g.392.peg.1115

Genes: kb|g.392.peg.423, kb|g.392.peg.4227, kb|g.392.peg.140, kb|g.392.peg.1238, kb|g.392.peg.1195, kb|g.392.peg.1115, kb|g.392.peg.2554, kb|g.392.peg.4523, kb|g.392.peg.83, kb|g.392.peg.3602, kb|g.392.peg.6084, kb|g.392.peg.2890, kb|g.392.peg.5337, kb|g.392.peg.4849, kb|g.392.peg.1922

Subsystem: Fatty acid elongation